# Cardiolipin Biosynthesis CL(i-12:0/14:0/a-15:0/22:0) (SMP0231075)

Organism: Homo sapiens
Category: Metabolite Pathway / Metabolic

## Summary
Cardiolipin (CL) is an important component of the inner mitochondrial membrane where it constitutes about 20% of the total lipid composition. It is essential for the optimal function of numerous enzymes that are involved in mitochondrial energy metabolism (Wikipedia). Cardiolipin biosynthesis occurs mainly in the mitochondria, but there also exists an alternative synthesis route for CDP-diacylglycerol that takes place in the endoplasmic reticulum. This second route may supplement this pathway. All membrane-localized enzymes are coloured dark green in the image. First, dihydroxyacetone phosphate (or glycerone phosphate) from glycolysis is used by the cytosolic enzyme glycerol-3-phosphate dehydrogenase [NAD(+)] to synthesize sn-glycerol 3-phosphate. Second, the mitochondrial outer membrane enzyme glycerol-3-phosphate acyltransferase esterifies an acyl-group to the sn-1 position of sn-glycerol 3-phosphate to form 1-acyl-sn-glycerol 3-phosphate (lysophosphatidic acid or LPA). Third, the enzyme 1-acyl-sn-glycerol-3-phosphate acyltransferase converts LPA into phosphatidic acid (PA or 1,2-diacyl-sn-glycerol 3-phosphate) by esterifying an acyl-group to the sn-2 position of the glycerol backbone. PA is then transferred to the inner mitochondrial membrane to continue cardiolipin synthesis. Fourth, magnesium-dependent phosphatidate cytidylyltransferase catalyzes the conversion of PA into CDP-diacylglycerol. Fifth, CDP-diacylglycerol--glycerol-3-phosphate 3-phosphatidyltransferase synthesizes phosphatidylglycerophosphate (PGP). Sixth, phosphatidylglycerophosphatase and protein-tyrosine phosphatase dephosphorylates PGP to form phosphatidylglycerol (PG). Last, cardiolipin synthase catalyzes the synthesis of cardiolipin by transferring a phosphatidyl group from a second CDP-diacylglycerol to PG. It requires a divalent metal cation cofactor.

## Reactions among these elements
1. Dihydroxyacetone phosphate + NADH => Glycerol 3-phosphate + NAD; catalysed by Glycerol-3-phosphate dehydrogenase [NAD(+)], cytoplasmic (GPD1)
2. Isododecanoyl-CoA + Glycerol 3-phosphate => Coenzyme A + LysoPA(i-12:0/0:0); catalysed by Glycerol-3-phosphate acyltransferase (GPAM)

## Proteins
Glycerol-3-phosphate dehydrogenase [NAD(+)], cytoplasmic (GPD1, P21695); 1-Acyl-sn-glycerol-3-phosphate acyltransferase epsilon (AGPAT5, Q9NUQ2); Phosphatidate cytidylyltransferase 2 (CDS2, O95674); CDP-diacylglycerol--glycerol-3-phosphate 3-phosphatidyltransferase, mitochondrial (PGS1, Q32NB8); Phosphatidylglycerophosphatase and protein-tyrosine phosphatase 1 (PTPMT1, Q8WUK0); Cardiolipin synthase (CRLS1, Q9UJA2); Glycerol-3-phosphate acyltransferase

## Genes in the diagram
GPAM

## Metabolites
Coenzyme A; Cytidine monophosphate; Cytidine triphosphate; Dihydroxyacetone phosphate; Glycerol 3-phosphate; Hydrogen Ion; Isododecanoyl-CoA; LysoPA(i-12:0/0:0); NAD; NADH; PG(16:0/16:0); Phosphate; Pyrophosphate; Tetradecanoyl-CoA ; Water

## References
PMID 16678169, PMID 21173190, PMID 22409430, PMID 16460752, PMID 24549054, PMID 7772607, PMID 14702039, PMID 17974005